ADP-L-glycero-beta-D-manno-heptose biosynthesis in an organism or community that the file does not name
Subsystem of output_orthofinder_from_UTI89 (PaulineGHG/aucomana), a genome-scale metabolic model of an organism or community that the file does not name. It holds 3 reactions and 3 genes.

1. phosphoheptose isomerase (RXN0-4301)
   D-sedoheptulose 7-phosphate → D-glycero-D-manno-heptose 7-phosphate  (cytosol)
   Genes: SF0272

2. ADP-heptose synthase (RXN0-4342)
   H+ + D-glycero-β-D-manno-heptose 1-phosphate + ATP → ADP-D-glycero-β-D-manno-heptose + diphosphate  (cytosol)
   Genes: SF3093

3. ADP-L-glycero-D-mannoheptose-6-epimerase (5.1.3.20-RXN)
   ADP-D-glycero-β-D-manno-heptose → ADP-L-glycero-β-D-manno-heptose  (cytosol)
   Genes: SF3659